One subsystem of AGORA2 Campylobacter jejuni subsp jejuni 87330, a genome-scale metabolic model of Campylobacter jejuni subsp jejuni 87330, version 2.01: 4 reactions and 2 genes.

1. Coniferyl aldehyde:NADP oxidoreductase
   Coniferaldehyde + Water + Nicotinamide adenine dinucleotide phosphate <=> Ferulate + 2 proton + Nicotinamide adenine dinucleotide phosphate - reduced  (cytosol)
   Genes: CJE33_RS06195 or WP_002916975.1

2. Coniferyl aldehyde:NAD oxidoreductase
   Coniferaldehyde + Water + Nicotinamide adenine dinucleotide <=> Ferulate + 2 proton + Nicotinamide adenine dinucleotide - reduced  (cytosol)
   Genes: WP_002916975.1 or CJE33_RS06195

3. sinapoyl aldehyde:NADP oxidoreductase
   Water + Nicotinamide adenine dinucleotide phosphate + Sinapaldehyde <=> 2 proton + Nicotinamide adenine dinucleotide phosphate - reduced + Sinapate  (cytosol)
   Genes: CJE33_RS06195 or WP_002916975.1

4. sinapoyl aldehyde:NAD oxidoreductase
   Water + Nicotinamide adenine dinucleotide + Sinapaldehyde <=> 2 proton + Nicotinamide adenine dinucleotide - reduced + Sinapate  (cytosol)
   Genes: CJE33_RS06195 or WP_002916975.1

Genes: CJE33_RS06195, WP_002916975.1

Subsystem: Phenylpropanoid biosynthesis